Metabolic pathways - Lucilia cuprina (Australian sheep blowfly) (part 2 of 9)
KEGG pathway lcq01100
Organism: Lucilia cuprina (Australian sheep blowfly) (Eukaryotes > Animals > Insects > Diptera)
Genes are placed on KEGG's reference pathway by orthology. The organism may not use every step.
Only part of this genome's gene assignments is listed here.

Pentose phosphate pathway (Pentose phosphate cycle) (module M00004, complete in this genome)
Step 6: D-Ribose 5-phosphate + D-Xylulose 5-phosphate <=> Sedoheptulose 7-phosphate + D-Glyceraldehyde 3-phosphate. Sedoheptulose 7-phosphate + D-Glyceraldehyde 3-phosphate <=> D-Ribose 5-phosphate + D-Xylulose 5-phosphate (R01641, EC 2.2.1.1). Catalysed by transketolase: 111681706.
Step 7: Sedoheptulose 7-phosphate + D-Glyceraldehyde 3-phosphate <=> D-Erythrose 4-phosphate + D-Fructose 6-phosphate (R08575, EC 2.2.1.2). Catalysed by transaldolase: Taldo (111677001).
Step 8: D-Erythrose 4-phosphate + D-Xylulose 5-phosphate <=> D-Fructose 6-phosphate + D-Glyceraldehyde 3-phosphate. D-Fructose 6-phosphate + D-Glyceraldehyde 3-phosphate <=> D-Erythrose 4-phosphate + D-Xylulose 5-phosphate (R01067, EC 2.2.1.1). Catalysed by transketolase: 111681706.
Step 9: D-Fructose 6-phosphate <=> alpha-D-Glucose 6-phosphate. alpha-D-Glucose 6-phosphate <=> D-Fructose 6-phosphate (R13199, EC 5.3.1.9). Catalysed by glucose-6-phosphate isomerase: Pgi (111684378).
Step 10: alpha-D-Glucose 6-phosphate <=> beta-D-Glucose 6-phosphate (R02739, EC 5.1.3.15, 5.3.1.9). Catalysed by glucose-6-phosphate 1-epimerase: 111686448; glucose-6-phosphate isomerase: Pgi.

Glycolysis (Embden-Meyerhof pathway), glucose => pyruvate (module M00001, complete in this genome)
Step 1: alpha-D-Glucose <=> alpha-D-Glucose 6-phosphate. ATP + alpha-D-Glucose <=> ADP + alpha-D-Glucose 6-phosphate (R01786, EC 2.7.1.1). Catalysed by hexokinase: Hex-A (111674815), 111675221, 111690199, 111690239. Alternatively: alpha-D-Glucose + ADP <=> alpha-D-Glucose 6-phosphate + AMP (R09085, EC 2.7.1.147). Catalysed by ADP-dependent glucokinase: 111681213.
Step 2: alpha-D-Glucose 6-phosphate <=> D-Fructose 6-phosphate. Reaction R13199 (Pgi), as in step 9 of module M00004.
Step 3: D-Fructose 6-phosphate <=> D-Fructose 1,6-bisphosphate. ATP + D-Fructose 6-phosphate <=> ADP + D-Fructose 1,6-bisphosphate (R00756, EC 2.7.1.11). Catalysed by 6-phosphofructokinase 1: Pfk (111687365).
Step 4: D-Fructose 1,6-bisphosphate <=> Glycerone phosphate + D-Glyceraldehyde 3-phosphate (R01068, EC 4.1.2.13). Catalysed by fructose-bisphosphate aldolase, class I: Ald1 (111690279).
Step 5: Glycerone phosphate <=> D-Glyceraldehyde 3-phosphate. D-Glyceraldehyde 3-phosphate <=> Glycerone phosphate (R01015, EC 5.3.1.1). Catalysed by triosephosphate isomerase (TIM): Tpi (111677334).
Step 6: D-Glyceraldehyde 3-phosphate <=> 3-Phospho-D-glyceroyl phosphate. D-Glyceraldehyde 3-phosphate + Orthophosphate + NAD+ <=> 3-Phospho-D-glyceroyl phosphate + NADH + H+ (R01061, EC 1.2.1.12). Catalysed by glyceraldehyde 3-phosphate dehydrogenase (phosphorylating): 111683207, Gapdh2 (111685996).
Step 7: 3-Phospho-D-glyceroyl phosphate <=> 3-Phospho-D-glycerate. ATP + 3-Phospho-D-glycerate <=> ADP + 3-Phospho-D-glyceroyl phosphate (R01512, EC 2.7.2.3). Catalysed by phosphoglycerate kinase: Pgk (111679032), 124418495.
Step 8: 3-Phospho-D-glycerate <=> 2-Phospho-D-glycerate. 2-Phospho-D-glycerate <=> 3-Phospho-D-glycerate (R01518, EC 5.4.2.11). Catalysed by 2,3-bisphosphoglycerate-dependent phosphoglycerate mutase: 111686202, 111690635.
Step 9: 2-Phospho-D-glycerate <=> Phosphoenolpyruvate. 2-Phospho-D-glycerate <=> Phosphoenolpyruvate + H2O (R00658, EC 4.2.1.11). Catalysed by enolase 1/2/3: Eno (111689334).
Step 10: Phosphoenolpyruvate <=> Pyruvate. ATP + Pyruvate <=> ADP + Phosphoenolpyruvate (R00200, EC 2.7.1.40). Catalysed by pyruvate kinase: 111677624, 111682784, 111690475, 111690521.

De novo purine biosynthesis, PRPP + glutamine => IMP (module M00048, complete in this genome)
Step 1: 5-Phospho-alpha-D-ribose 1-diphosphate + L-Glutamine <=> 5-Phosphoribosylamine. 5-Phosphoribosylamine + Diphosphate + L-Glutamate <=> L-Glutamine + 5-Phospho-alpha-D-ribose 1-diphosphate + H2O (R01072, EC 2.4.2.14). Catalysed by amidophosphoribosyltransferase: 111677525, 111682398.
Step 2: 5-Phosphoribosylamine <=> 5'-Phosphoribosylglycinamide. ATP + 5-Phosphoribosylamine + Glycine <=> ADP + Orthophosphate + 5'-Phosphoribosylglycinamide (R04144, EC 6.3.4.13). Catalysed by phosphoribosylamine--glycine ligase / phosphoribosylglycinamide formyltransferase / phosphoribosylformylglycinamidine cyclo-ligase: Gart (111687291).
Step 3: 5'-Phosphoribosylglycinamide <=> 5'-Phosphoribosyl-N-formylglycinamide. 10-Formyltetrahydrofolate + 5'-Phosphoribosylglycinamide <=> Tetrahydrofolate + 5'-Phosphoribosyl-N-formylglycinamide (R04325, EC 2.1.2.2). Catalysed by phosphoribosylamine--glycine ligase / phosphoribosylglycinamide formyltransferase / phosphoribosylformylglycinamidine cyclo-ligase: Gart.
Step 4: 5'-Phosphoribosyl-N-formylglycinamide <=> 2-(Formamido)-N1-(5'-phosphoribosyl)acetamidine. ATP + 5'-Phosphoribosyl-N-formylglycinamide + L-Glutamine + H2O <=> ADP + Orthophosphate + 2-(Formamido)-N1-(5'-phosphoribosyl)acetamidine + L-Glutamate (R04463, EC 6.3.5.3). Catalysed by phosphoribosylformylglycinamidine synthase: Pfas (111688070).
Step 5: 2-(Formamido)-N1-(5'-phosphoribosyl)acetamidine <=> Aminoimidazole ribotide. ATP + 2-(Formamido)-N1-(5'-phosphoribosyl)acetamidine <=> ADP + Orthophosphate + Aminoimidazole ribotide (R04208, EC 6.3.3.1). Catalysed by phosphoribosylamine--glycine ligase / phosphoribosylglycinamide formyltransferase / phosphoribosylformylglycinamidine cyclo-ligase: Gart.
Step 6: Aminoimidazole ribotide <=> 5-Carboxyamino-1-(5-phospho-D-ribosyl)imidazole. Reaction R07404.
Step 7: 5-Carboxyamino-1-(5-phospho-D-ribosyl)imidazole <=> 1-(5-Phospho-D-ribosyl)-5-amino-4-imidazolecarboxylate. Reaction R07405.
* Alternative to steps 6-7: Aminoimidazole ribotide <=> 1-(5-Phospho-D-ribosyl)-5-amino-4-imidazolecarboxylate. 1-(5-Phospho-D-ribosyl)-5-amino-4-imidazolecarboxylate <=> Aminoimidazole ribotide + CO2 (R04209, EC 4.1.1.21). Catalysed by phosphoribosylaminoimidazole carboxylase / phosphoribosylaminoimidazole-succinocarboxamide synthase: Paics (111687676).
Step 8: 1-(5-Phospho-D-ribosyl)-5-amino-4-imidazolecarboxylate <=> 1-(5'-Phosphoribosyl)-5-amino-4-(N-succinocarboxamide)-imidazole. ATP + 1-(5-Phospho-D-ribosyl)-5-amino-4-imidazolecarboxylate + L-Aspartate <=> ADP + Orthophosphate + 1-(5'-Phosphoribosyl)-5-amino-4-(N-succinocarboxamide)-imidazole (R04591, EC 6.3.2.6). Catalysed by phosphoribosylaminoimidazole carboxylase / phosphoribosylaminoimidazole-succinocarboxamide synthase: Paics.
Step 9: 1-(5'-Phosphoribosyl)-5-amino-4-(N-succinocarboxamide)-imidazole <=> 1-(5'-Phosphoribosyl)-5-amino-4-imidazolecarboxamide. 1-(5'-Phosphoribosyl)-5-amino-4-(N-succinocarboxamide)-imidazole <=> Fumarate + 1-(5'-Phosphoribosyl)-5-amino-4-imidazolecarboxamide (R04559, EC 4.3.2.2). Catalysed by adenylosuccinate lyase: Adsl (111679987).
Step 10: 1-(5'-Phosphoribosyl)-5-amino-4-imidazolecarboxamide <=> 1-(5'-Phosphoribosyl)-5-formamido-4-imidazolecarboxamide. 10-Formyltetrahydrofolate + 1-(5'-Phosphoribosyl)-5-amino-4-imidazolecarboxamide <=> Tetrahydrofolate + 1-(5'-Phosphoribosyl)-5-formamido-4-imidazolecarboxamide (R04560, EC 2.1.2.3). Catalysed by phosphoribosylaminoimidazolecarboxamide formyltransferase / IMP cyclohydrolase: 111674525.
Step 11: 1-(5'-Phosphoribosyl)-5-formamido-4-imidazolecarboxamide <=> IMP. IMP + H2O <=> 1-(5'-Phosphoribosyl)-5-formamido-4-imidazolecarboxamide (R01127, EC 3.5.4.10). Catalysed by phosphoribosylaminoimidazolecarboxamide formyltransferase / IMP cyclohydrolase: 111674525.

Methionine salvage pathway (module M00034, complete in this genome)
Step 1: L-Methionine <=> S-Adenosyl-L-methionine. Orthophosphate + Diphosphate + S-Adenosyl-L-methionine <=> ATP + L-Methionine + H2O (R00177, EC 2.5.1.6). Catalysed by S-adenosylmethionine synthetase: Sam-S (111675201).
Step 2: S-Adenosyl-L-methionine <=> S-Adenosylmethioninamine. S-Adenosyl-L-methionine + H+ <=> S-Adenosylmethioninamine + CO2 (R00178, EC 4.1.1.50). Catalysed by S-adenosylmethionine decarboxylase: SamDC (111682275).
Step 3: S-Adenosylmethioninamine <=> 5'-Methylthioadenosine. S-Adenosylmethioninamine + Putrescine <=> 5'-Methylthioadenosine + Spermidine (R01920, EC 2.5.1.16). Catalysed by spermidine synthase: SpdS (111686208).
Step 4: 5'-Methylthioadenosine <=> 5-Methylthio-D-ribose. Reaction R01401.
Step 5: 5-Methylthio-D-ribose <=> S-Methyl-5-thio-D-ribose 1-phosphate. Reaction R04143.
* Alternative to steps 4-5: 5'-Methylthioadenosine <=> S-Methyl-5-thio-D-ribose 1-phosphate. 5'-Methylthioadenosine + Orthophosphate <=> Adenine + S-Methyl-5-thio-D-ribose 1-phosphate (R01402, EC 2.4.2.28). Catalysed by 5'-methylthioadenosine phosphorylase: 111679467.
Step 6: S-Methyl-5-thio-D-ribose 1-phosphate <=> S-Methyl-5-thio-D-ribulose 1-phosphate (R04420, EC 5.3.1.23). Catalysed by methylthioribose-1-phosphate isomerase: 111682845.
Step 7: S-Methyl-5-thio-D-ribulose 1-phosphate <=> 2,3-Diketo-5-methylthiopentyl-1-phosphate. S-Methyl-5-thio-D-ribulose 1-phosphate <=> 2,3-Diketo-5-methylthiopentyl-1-phosphate + H2O (R07392, EC 4.2.1.109). Catalysed by methylthioribulose-1-phosphate dehydratase: 111680486.
Step 8: 2,3-Diketo-5-methylthiopentyl-1-phosphate <=> 2-Hydroxy-3-keto-5-methylthiopentenyl-1-phosphate. Reaction R07393.
Step 9: 2-Hydroxy-3-keto-5-methylthiopentenyl-1-phosphate <=> 1,2-Dihydroxy-5-(methylthio)pent-1-en-3-one. Reaction R07394.
* Alternative to steps 8-9: 2,3-Diketo-5-methylthiopentyl-1-phosphate <=> 1,2-Dihydroxy-5-(methylthio)pent-1-en-3-one. 2,3-Diketo-5-methylthiopentyl-1-phosphate + H2O <=> 1,2-Dihydroxy-5-(methylthio)pent-1-en-3-one + Orthophosphate (R07395, EC 3.1.3.77). Catalysed by enolase-phosphatase E1: Enoph (111682901).
Step 10: 1,2-Dihydroxy-5-(methylthio)pent-1-en-3-one <=> 4-Methylthio-2-oxobutanoic acid. 1,2-Dihydroxy-5-(methylthio)pent-1-en-3-one + Oxygen <=> 4-Methylthio-2-oxobutanoic acid + Formate (R07364, EC 1.13.11.54). Catalysed by 1,2-dihydroxy-3-keto-5-methylthiopentene dioxygenase: Adi1 (111682951).
Step 11: 4-Methylthio-2-oxobutanoic acid <=> L-Methionine. 4-Methylthio-2-oxobutanoic acid + L-Glutamate <=> L-Methionine + 2-Oxoglutarate (R07396, EC 2.6.1.5). Catalysed by tyrosine aminotransferase: Tat (111682280).

Leucine degradation, leucine => acetoacetate + acetyl-CoA (module M00036, complete in this genome)
Step 1: L-Leucine <=> 4-Methyl-2-oxopentanoate. L-Leucine + 2-Oxoglutarate <=> 4-Methyl-2-oxopentanoate + L-Glutamate (R01090, EC 2.6.1.42). Catalysed by branched-chain amino acid aminotransferase: Bcat (111685262).
Step 2: 4-Methyl-2-oxopentanoate + Enzyme N6-(lipoyl)lysine => [Dihydrolipoyllysine-residue (2-methylpropanoyl)transferase] S-(3-methylbutanoyl)dihydrolipoyllysine. 4-Methyl-2-oxopentanoate + Thiamin diphosphate <=> 3-Methyl-1-hydroxybutyl-ThPP + CO2 (R07601, EC 1.2.4.4). Catalysed by 2-oxoisovalerate dehydrogenase E1 component subunit alpha: BckdhA (111690289); 2-oxoisovalerate dehydrogenase E1 component subunit beta: BckdhB (111680010). Then: 3-Methyl-1-hydroxybutyl-ThPP + Enzyme N6-(lipoyl)lysine <=> [Dihydrolipoyllysine-residue (2-methylpropanoyl)transferase] S-(3-methylbutanoyl)dihydrolipoyllysine + Thiamin diphosphate (R07602, EC 1.2.4.4). Catalysed by 2-oxoisovalerate dehydrogenase E1 component subunit alpha: BckdhA; 2-oxoisovalerate dehydrogenase E1 component subunit beta: BckdhB.
Step 3: [Dihydrolipoyllysine-residue (2-methylpropanoyl)transferase] S-(3-methylbutanoyl)dihydrolipoyllysine <=> 3-Methylbutanoyl-CoA + Enzyme N6-(dihydrolipoyl)lysine. 3-Methylbutanoyl-CoA + Enzyme N6-(dihydrolipoyl)lysine <=> CoA + [Dihydrolipoyllysine-residue (2-methylpropanoyl)transferase] S-(3-methylbutanoyl)dihydrolipoyllysine (R04097, EC 2.3.1.168). Catalysed by 2-oxoisovalerate dehydrogenase E2 component (dihydrolipoyl transacylase): Dbct (111677817).
Step 4: Enzyme N6-(dihydrolipoyl)lysine <=> Enzyme N6-(lipoyl)lysine. Reaction R07618 (111681234), as in step 6 of module M00009.
Step 5: From the product of step 3: 3-Methylbutanoyl-CoA <=> 3-Methylcrotonyl-CoA. 3-Methylbutanoyl-CoA + FAD <=> 3-Methylcrotonyl-CoA + FADH2 (R04095, EC 1.3.8.4, 1.3.8.7). Catalysed by acyl-CoA dehydrogenase: Mcad; isovaleryl-CoA dehydrogenase: 111685304.
Step 6: 3-Methylcrotonyl-CoA <=> 3-Methylglutaconyl-CoA. ATP + 3-Methylcrotonyl-CoA + HCO3- <=> ADP + Orthophosphate + 3-Methylglutaconyl-CoA (R04138, EC 6.4.1.4). Catalysed by 3-methylcrotonyl-CoA carboxylase alpha subunit: Mccc1 (111676525); 3-methylcrotonyl-CoA carboxylase beta subunit: Mccc2 (111683956).
Step 7: 3-Methylglutaconyl-CoA <=> (S)-3-Hydroxy-3-methylglutaryl-CoA. (S)-3-Hydroxy-3-methylglutaryl-CoA <=> 3-Methylglutaconyl-CoA + H2O (R02085, EC 4.2.1.18). Catalysed by methylglutaconyl-CoA hydratase: 111681804.
Step 8: (S)-3-Hydroxy-3-methylglutaryl-CoA <=> Acetoacetate. (S)-3-Hydroxy-3-methylglutaryl-CoA <=> Acetyl-CoA + Acetoacetate (R01360, EC 4.1.3.4). Catalysed by hydroxymethylglutaryl-CoA lyase: 111676623.

Gluconeogenesis, oxaloacetate => fructose-6P (module M00003, complete in this genome)
Step 1: Oxaloacetate <=> Phosphoenolpyruvate. GTP + Oxaloacetate <=> GDP + Phosphoenolpyruvate + CO2 (R00431, EC 4.1.1.32). Catalysed by phosphoenolpyruvate carboxykinase (GTP): 111677470, 111677472. Alternatively: ITP + Oxaloacetate <=> IDP + Phosphoenolpyruvate + CO2 (R00726, EC 4.1.1.32). Catalysed by phosphoenolpyruvate carboxykinase (GTP): 111677470, 111677472.
Step 2: Phosphoenolpyruvate <=> 2-Phospho-D-glycerate. Reaction R00658 (Eno), as in step 9 of module M00001.
Step 3: 2-Phospho-D-glycerate <=> 3-Phospho-D-glycerate. Reaction R01518 (111686202, 111690635), as in step 8 of module M00001.
Step 4: 3-Phospho-D-glycerate <=> 3-Phospho-D-glyceroyl phosphate. Reaction R01512 (Pgk, 124418495), as in step 7 of module M00001.
Step 5: 3-Phospho-D-glyceroyl phosphate <=> D-Glyceraldehyde 3-phosphate. Reaction R01061 (111683207, Gapdh2), as in step 6 of module M00001.
Step 6: D-Glyceraldehyde 3-phosphate <=> Glycerone phosphate. Reaction R01015 (Tpi), as in step 5 of module M00001.
Step 7: Glycerone phosphate + D-Glyceraldehyde 3-phosphate <=> D-Fructose 1,6-bisphosphate. Reaction R01068 (Ald1), as in step 4 of module M00001.
Step 8: D-Fructose 1,6-bisphosphate <=> D-Fructose 6-phosphate. D-Fructose 1,6-bisphosphate + H2O <=> D-Fructose 6-phosphate + Orthophosphate (R00762, EC 3.1.3.11). Catalysed by fructose-1,6-bisphosphatase I: fbp (111689706).

Adenine ribonucleotide degradation, AMP => Urate (module M00958, complete in this genome)
Step 1: AMP <=> IMP. AMP + H2O <=> IMP + Ammonia (R00181, EC 3.5.4.6). Catalysed by AMP deaminase: 111677463.
Step 2: IMP <=> Inosine. IMP + H2O <=> Inosine + Orthophosphate (R01126, EC 3.1.3.5). Catalysed by 5'-nucleotidase: 111676944, Nt5b (111681370); 5'-nucleotidase: 111678451.
Step 3: From the substrate of step 1: AMP <=> Adenosine. AMP + H2O <=> Adenosine + Orthophosphate (R00183, EC 3.1.3.5). Catalysed by 5'-nucleotidase: 111676944, Nt5b; 5'-nucleotidase: 111678451.
Step 4: Adenosine <=> Inosine. Adenosine + H2O <=> Inosine + Ammonia (R01560, EC 3.5.4.4). Catalysed by adenosine deaminase CECR1: 111683881, Adgf-D (111689794), Adgf-C (111689885).
Step 5: Inosine <=> Hypoxanthine. Inosine + Orthophosphate <=> Hypoxanthine + alpha-D-Ribose 1-phosphate (R01863, EC 2.4.2.1). Catalysed by purine-nucleoside phosphorylase: 111675841.
Step 6: Hypoxanthine <=> Xanthine. Hypoxanthine + NAD+ + H2O <=> Xanthine + NADH + H+ (R01768, EC 1.17.1.4). Catalysed by xanthine dehydrogenase/oxidase: 111674521, 111674526, ry (111681636). Alternatively: Hypoxanthine + Oxygen + H2O <=> Xanthine + Hydrogen peroxide (R01769, EC 1.17.3.2). Catalysed by xanthine dehydrogenase/oxidase: 111674521, 111674526, ry.
Step 7: Xanthine <=> Urate. Xanthine + NAD+ + H2O <=> Urate + NADH + H+ (R02103, EC 1.17.1.4). Catalysed by xanthine dehydrogenase/oxidase: 111674521, 111674526, ry. Alternatively: Xanthine + H2O + Oxygen <=> Urate + Hydrogen peroxide (R02107, EC 1.17.3.2). Catalysed by xanthine dehydrogenase/oxidase: 111674521, 111674526, ry.

Deoxyribonucleotide biosynthesis, ADP/GDP/CDP/UDP => dATP/dGTP/dCTP/dUTP (module M00053, complete in this genome)
Step 1: ADP <=> dADP. dADP + Thioredoxin disulfide + H2O <=> Thioredoxin + ADP (R02017, EC 1.17.4.1). Catalysed by ribonucleoside-diphosphate reductase subunit M1: RnrL (111680954); ribonucleoside-diphosphate reductase subunit M2: RnrS (111678172).
Step 2: dADP <=> dATP. ATP + dADP <=> ADP + dATP (R01137, EC 2.7.4.6). Catalysed by nucleoside-diphosphate kinase: nmdyn-D7 (111678042), 111679863, nmdyn-D6 (111680356), awd (111688407).
Step 3: New starting compound: GDP <=> dGDP. dGDP + Thioredoxin disulfide + H2O <=> GDP + Thioredoxin (R02019, EC 1.17.4.1). Catalysed by ribonucleoside-diphosphate reductase subunit M1: RnrL; ribonucleoside-diphosphate reductase subunit M2: RnrS.
Step 4: dGDP <=> dGTP. ATP + dGDP <=> ADP + dGTP (R01857, EC 2.7.4.6). Catalysed by nucleoside-diphosphate kinase: nmdyn-D7, 111679863, nmdyn-D6, awd.
Step 5: New starting compound: CDP <=> dCDP. dCDP + Thioredoxin disulfide + H2O <=> Thioredoxin + CDP (R02024, EC 1.17.4.1). Catalysed by ribonucleoside-diphosphate reductase subunit M1: RnrL; ribonucleoside-diphosphate reductase subunit M2: RnrS.
Step 6: dCDP <=> dCTP. ATP + dCDP <=> ADP + dCTP (R02326, EC 2.7.4.6). Catalysed by nucleoside-diphosphate kinase: nmdyn-D7, 111679863, nmdyn-D6, awd.
Step 7: New starting compound: UDP <=> dUDP. dUDP + Thioredoxin disulfide + H2O <=> Thioredoxin + UDP (R02018, EC 1.17.4.1). Catalysed by ribonucleoside-diphosphate reductase subunit M1: RnrL; ribonucleoside-diphosphate reductase subunit M2: RnrS.
Step 8: dUDP <=> dUTP. ATP + dUDP <=> ADP + dUTP (R02331, EC 2.7.4.6). Catalysed by nucleoside-diphosphate kinase: nmdyn-D7, 111679863, nmdyn-D6, awd.

Glucuronate pathway (uronate pathway) (module M00014, complete in this genome)
Step 1: UDP-glucose <=> UDP-glucuronate. UDP-glucose + H2O + 2 NAD+ <=> UDP-glucuronate + 2 NADH + 2 H+ (R00286, EC 1.1.1.22). Catalysed by UDPglucose 6-dehydrogenase: sgl (111685724).
Step 2: UDP-glucuronate <=> beta-D-Glucuronoside. UDP-glucuronate + ROH <=> UDP + beta-D-Glucuronoside (R01383, EC 2.4.1.17). Catalysed by glucuronosyltransferase: 111675818, Ugt301D1 (111677480), 111678366, Ugt316A1 (111679897), 111680176, 111680424, 111680425, Ugt317A1 (111680472), Ugt307A1 (111681147), 111682276, 111683716, Ugt36A1 (111687448).
Step 3: beta-D-Glucuronoside <=> D-Glucuronate. H2O + beta-D-Glucuronoside <=> D-Glucuronate + Alcohol (R01478, EC 3.2.1.31). Catalysed by beta-glucuronidase: 111679349, 111679351.
Step 4: D-Glucuronate <=> L-Gulonate. L-Gulonate + NADP+ <=> D-Glucuronate + NADPH + H+ (R01481, EC 1.1.1.2). Catalysed by alcohol dehydrogenase (NADP+): 111689702.
Step 5: L-Gulonate <=> 3-Dehydro-L-gulonate. L-Gulonate + NAD+ <=> 3-Dehydro-L-gulonate + NADH + H+ (R02640, EC 1.1.1.45). Catalysed by L-gulonate 3-dehydrogenase: Had1 (111679870), Had2 (111686013).
Step 6: 3-Dehydro-L-gulonate <=> L-Xylulose. Reaction R01905.
Step 7: L-Xylulose <=> Xylitol. Xylitol + NADP+ <=> L-Xylulose + NADPH + H+ (R01904, EC 1.1.1.10). Catalysed by L-xylulose reductase: 124419045.
Step 8: Xylitol <=> D-Xylulose. Xylitol + NAD+ <=> D-Xylulose + NADH + H+ (R01896, EC 1.1.1.14). Catalysed by L-iditol 2-dehydrogenase: Sodh1 (111688285).
Step 9: D-Xylulose <=> D-Xylulose 5-phosphate. ATP + D-Xylulose <=> ADP + D-Xylulose 5-phosphate (R01639, EC 2.7.1.17). Catalysed by xylulokinase: 111679988.

beta-Oxidation, peroxisome, VLCFA (module M00861, complete in this genome)
Step 1: (6Z,9Z,12Z,15Z,18Z,21Z)-Tetracosahexaenoyl-CoA => (2E,6Z,9Z,12Z,15Z,18Z,21Z)-Tetracosaheptaenoyl-CoA. (6Z,9Z,12Z,15Z,18Z,21Z)-Tetracosahexaenoyl-CoA + Oxygen <=> (2E,6Z,9Z,12Z,15Z,18Z,21Z)-Tetracosaheptaenoyl-CoA + Hydrogen peroxide (R07934, EC 1.3.3.6). Catalysed by acyl-CoA oxidase: 111674996, Acox3, 111681952, ACOX1, Acox57D-d, 111683174, 111686122.
Step 2: (2E,6Z,9Z,12Z,15Z,18Z,21Z)-Tetracosaheptaenoyl-CoA => (3R,6Z,9Z,12Z,15Z,18Z,21Z)-3-Hydroxytetracosahexaenoyl-CoA. (3R,6Z,9Z,12Z,15Z,18Z,21Z)-3-Hydroxytetracosahexaenoyl-CoA <=> (2E,6Z,9Z,12Z,15Z,18Z,21Z)-Tetracosaheptaenoyl-CoA + H2O (R07935, EC 4.2.1.119). Catalysed by (3R)-3-hydroxyacyl-CoA dehydrogenase / 3a,7a,12a-trihydroxy-5b-cholest-24-enoyl-CoA hydratase / enoyl-CoA hydratase 2: Mfe2 (111686897).
Step 3: (3R,6Z,9Z,12Z,15Z,18Z,21Z)-3-Hydroxytetracosahexaenoyl-CoA => (6Z,9Z,12Z,15Z,18Z,21Z)-3-Oxotetracosahexaenoyl-CoA. (3R,6Z,9Z,12Z,15Z,18Z,21Z)-3-Hydroxytetracosahexaenoyl-CoA + NAD+ <=> (6Z,9Z,12Z,15Z,18Z,21Z)-3-Oxotetracosahexaenoyl-CoA + NADH + H+ (R07936, EC 1.1.1.-). Catalysed by (3R)-3-hydroxyacyl-CoA dehydrogenase / 3a,7a,12a-trihydroxy-5b-cholest-24-enoyl-CoA hydratase / enoyl-CoA hydratase 2: Mfe2.
Step 4: (6Z,9Z,12Z,15Z,18Z,21Z)-3-Oxotetracosahexaenoyl-CoA => (4Z,7Z,10Z,13Z,16Z,19Z)-Docosahexaenoyl-CoA. (4Z,7Z,10Z,13Z,16Z,19Z)-Docosahexaenoyl-CoA + Acetyl-CoA <=> CoA + (6Z,9Z,12Z,15Z,18Z,21Z)-3-Oxotetracosahexaenoyl-CoA (R07937, EC 2.3.1.176). Catalysed by sterol carrier protein 2: ScpX (111680181).
Step 5: New starting compound: (6Z,9Z,12Z,15Z,18Z)-Tetracosapentaenoyl-CoA => (2E,6Z,9Z,12Z,15Z,18Z)-Tetracosahexaenoyl-CoA. (6Z,9Z,12Z,15Z,18Z)-Tetracosapentaenoyl-CoA + Oxygen <=> (2E,6Z,9Z,12Z,15Z,18Z)-Tetracosahexaenoyl-CoA + Hydrogen peroxide (R07950, EC 1.3.3.6). Catalysed by acyl-CoA oxidase: 111674996, Acox3, 111681952, ACOX1, Acox57D-d, 111683174, 111686122.
Step 6: (2E,6Z,9Z,12Z,15Z,18Z)-Tetracosahexaenoyl-CoA => (3R,6Z,9Z,12Z,15Z,18Z)-3-Hydroxytetracosapentaenoyl-CoA. (3R,6Z,9Z,12Z,15Z,18Z)-3-Hydroxytetracosapentaenoyl-CoA <=> (2E,6Z,9Z,12Z,15Z,18Z)-Tetracosahexaenoyl-CoA + H2O (R07951, EC 4.2.1.119). Catalysed by (3R)-3-hydroxyacyl-CoA dehydrogenase / 3a,7a,12a-trihydroxy-5b-cholest-24-enoyl-CoA hydratase / enoyl-CoA hydratase 2: Mfe2.
Step 7: (3R,6Z,9Z,12Z,15Z,18Z)-3-Hydroxytetracosapentaenoyl-CoA => (6Z,9Z,12Z,15Z,18Z)-3-Oxotetracosapentaenoyl-CoA. (3R,6Z,9Z,12Z,15Z,18Z)-3-Hydroxytetracosapentaenoyl-CoA + NAD+ <=> (6Z,9Z,12Z,15Z,18Z)-3-Oxotetracosapentaenoyl-CoA + NADH + H+ (R07952, EC 1.1.1.-). Catalysed by (3R)-3-hydroxyacyl-CoA dehydrogenase / 3a,7a,12a-trihydroxy-5b-cholest-24-enoyl-CoA hydratase / enoyl-CoA hydratase 2: Mfe2.
Step 8: (6Z,9Z,12Z,15Z,18Z)-3-Oxotetracosapentaenoyl-CoA => (4Z,7Z,10Z,13Z,16Z)-Docosapentaenoyl-CoA. (4Z,7Z,10Z,13Z,16Z)-Docosapentaenoyl-CoA + Acetyl-CoA <=> CoA + (6Z,9Z,12Z,15Z,18Z)-3-Oxotetracosapentaenoyl-CoA (R07953, EC 2.3.1.176). Catalysed by sterol carrier protein 2: ScpX.

Heme biosynthesis, animals and fungi, glycine => heme (module M00868, complete in this genome)
Step 1: Glycine <=> 5-Aminolevulinate. Succinyl-CoA + Glycine <=> 5-Aminolevulinate + CoA + CO2 (R00830, EC 2.3.1.37). Catalysed by 5-aminolevulinate synthase: Alas (111677009).
Step 2: 5-Aminolevulinate <=> Porphobilinogen. 2 5-Aminolevulinate <=> Porphobilinogen + 2 H2O (R00036, EC 4.2.1.24). Catalysed by porphobilinogen synthase: 111677593.
Step 3: Porphobilinogen <=> Hydroxymethylbilane. 4 Porphobilinogen + H2O <=> Hydroxymethylbilane + 4 Ammonia (R00084, EC 2.5.1.61). Catalysed by hydroxymethylbilane synthase: l(3)02640 (111675608).
Step 4: Hydroxymethylbilane <=> Uroporphyrinogen III. Hydroxymethylbilane <=> Uroporphyrinogen III + H2O (R03165, EC 4.2.1.75). Catalysed by uroporphyrinogen-III synthase: Uros1 (111682365).
Step 5: Uroporphyrinogen III <=> Coproporphyrinogen III. Uroporphyrinogen III <=> Coproporphyrinogen III + 4 CO2 (R03197, EC 4.1.1.37). Catalysed by uroporphyrinogen decarboxylase: Urod (111678287).
Step 6: Coproporphyrinogen III <=> Protoporphyrinogen IX. Coproporphyrinogen III + Oxygen <=> Protoporphyrinogen IX + 2 CO2 + 2 H2O (R03220, EC 1.3.3.3). Catalysed by coproporphyrinogen III oxidase: Coprox (111676620).
Step 7: Protoporphyrinogen IX <=> Protoporphyrin. Protoporphyrinogen IX + 3 Oxygen <=> Protoporphyrin + 3 Hydrogen peroxide (R03222, EC 1.3.3.4). Catalysed by protoporphyrinogen/coproporphyrinogen III oxidase: Ppox (111676453).
Step 8: Protoporphyrin <=> Heme. Protoporphyrin + Fe2+ <=> Heme + 2 H+ (R00310, EC 4.98.1.1). Catalysed by protoporphyrin/coproporphyrin ferrochelatase: FeCH (111690563).

Ubiquinone biosynthesis, eukaryotes, 4-hydroxybenzoate + polyprenyl-PP => ubiquinone (module M00128, complete in this genome)
Step 1: 4-Hydroxybenzoate + all-trans-Polyprenyl diphosphate <=> 4-Hydroxy-3-polyprenylbenzoate. all-trans-Polyprenyl diphosphate + 4-Hydroxybenzoate <=> 4-Hydroxy-3-polyprenylbenzoate + Diphosphate (R05000, EC 2.5.1.39). Catalysed by 4-hydroxybenzoate polyprenyltransferase: Coq2 (111690978).
Step 2: 4-Hydroxy-3-polyprenylbenzoate <=> 3,4-Dihydroxy-5-polyprenylbenzoate. 4-Hydroxy-3-polyprenylbenzoate + 2 Reduced [2Fe-2S] ferredoxin + Oxygen + 2 H+ <=> 3,4-Dihydroxy-5-polyprenylbenzoate + 2 Oxidized [2Fe-2S] ferredoxin + H2O (R08770, EC 1.14.15.45). Catalysed by 4-hydroxy-3-polyprenylbenzoate 5-hydroxylase / 2-methoxy-6-polyprenylphenol 4-hydroxylase: Coq6 (111681678).
Step 3: 3,4-Dihydroxy-5-polyprenylbenzoate <=> 3-Methoxy-4-hydroxy-5-polyprenylbenzoate. 3,4-Dihydroxy-5-polyprenylbenzoate + S-Adenosyl-L-methionine <=> 3-Methoxy-4-hydroxy-5-polyprenylbenzoate + S-Adenosyl-L-homocysteine (R08771, EC 2.1.1.114). Catalysed by polyprenyldihydroxybenzoate methyltransferase / 3-demethylubiquinol 3-O-methyltransferase: Coq3 (111686435).
Step 4: 3-Methoxy-4-hydroxy-5-polyprenylbenzoate <=> 2-Polyprenyl-6-methoxyphenol. 3-Methoxy-4-hydroxy-5-polyprenylbenzoate <=> 2-Polyprenyl-6-methoxyphenol + CO2 (R08772, EC 4.1.1.130). Catalysed by 4-hydroxy-3-methoxy-5-polyprenylbenzoate decarboxylase: Coq4 (111682813).
Step 5: 2-Polyprenyl-6-methoxyphenol <=> 2-Methoxy-6-all-trans-polyprenyl-1,4-benzoquinol. 2-Polyprenyl-6-methoxyphenol + 2 Reduced [2Fe-2S] ferredoxin + Oxygen + 2 H+ <=> 2-Methoxy-6-all-trans-polyprenyl-1,4-benzoquinol + 2 Oxidized [2Fe-2S] ferredoxin + H2O (R13426, EC 1.14.15.46). Catalysed by 4-hydroxy-3-polyprenylbenzoate 5-hydroxylase / 2-methoxy-6-polyprenylphenol 4-hydroxylase: Coq6.
Step 6: 2-Methoxy-6-all-trans-polyprenyl-1,4-benzoquinol <=> 5-Methoxy-2-methyl-3-(all-trans-polyprenyl)benzene-1,4-diol. S-Adenosyl-L-methionine + 2-Methoxy-6-all-trans-polyprenyl-1,4-benzoquinol <=> S-Adenosyl-L-homocysteine + 5-Methoxy-2-methyl-3-(all-trans-polyprenyl)benzene-1,4-diol (R09737, EC 2.1.1.201). Catalysed by 2-methoxy-6-polyprenyl-1,4-benzoquinol methylase: Coq5 (111686463).
Step 7: 5-Methoxy-2-methyl-3-(all-trans-polyprenyl)benzene-1,4-diol => 2-Polyprenyl-3-methyl-6-methoxy-1,4-benzoquinone. Reaction R13456.
Step 8: 2-Polyprenyl-3-methyl-6-methoxy-1,4-benzoquinone <=> 2-Polyprenyl-3-methyl-5-hydroxy-6-methoxy-1,4-benzoquinone. 2-Polyprenyl-3-methyl-6-methoxy-1,4-benzoquinone + NADH + Oxygen <=> 2-Polyprenyl-3-methyl-5-hydroxy-6-methoxy-1,4-benzoquinone + NAD+ + H2O (R13408, EC 1.14.13.253). Catalysed by 3-demethoxyubiquinone 3-hydroxylase (NADH): Coq7 (111690835).
Step 9: 2-Polyprenyl-3-methyl-5-hydroxy-6-methoxy-1,4-benzoquinone <=> Ubiquinone. 2-Polyprenyl-3-methyl-5-hydroxy-6-methoxy-1,4-benzoquinone + S-Adenosyl-L-methionine <=> Ubiquinone + S-Adenosyl-L-homocysteine (R08781, EC 2.1.1.64). Catalysed by polyprenyldihydroxybenzoate methyltransferase / 3-demethylubiquinol 3-O-methyltransferase: Coq3.

Malonate semialdehyde pathway, propanoyl-CoA => acetyl-CoA (module M00013, complete in this genome)
Step 1: Propanoyl-CoA <=> Propenoyl-CoA. Electron-transferring flavoprotein + Propanoyl-CoA <=> Reduced electron-transferring flavoprotein + Propenoyl-CoA (R04432, EC 1.3.8.1). Catalysed by butyryl-CoA dehydrogenase: Arc42. Alternatively: Propanoyl-CoA + Oxygen <=> Propenoyl-CoA + Hydrogen peroxide (R12356, EC 1.3.3.6). Catalysed by acyl-CoA oxidase: 111674996, Acox3, 111681952, ACOX1, Acox57D-d, 111683174, 111686122.
Step 2: Propenoyl-CoA <=> 3-Hydroxypropionyl-CoA. 3-Hydroxypropionyl-CoA <=> Propenoyl-CoA + H2O (R03045, EC 4.2.1.17). Catalysed by enoyl-CoA hydratase: 111680300, 111680306; enoyl-CoA hydratase / long-chain 3-hydroxyacyl-CoA dehydrogenase: Mtpalpha.
Step 3: 3-Hydroxypropionyl-CoA <=> 3-Hydroxypropanoate. 3-Hydroxypropanoate + CoA <=> 3-Hydroxypropionyl-CoA + H2O (R03158, EC 3.1.2.4). Catalysed by 3-hydroxyisobutyryl-CoA hydrolase: Hibch (111687855).
Step 4: 3-Hydroxypropanoate <=> 3-Oxopropanoate. 3-Hydroxypropanoate + NAD+ <=> 3-Oxopropanoate + NADH + H+ (R01608, EC 1.1.1.59). Catalysed by 3-hydroxyisobutyrate/3-hydroxypropionate dehydrogenase: 111682074.
Step 5: 3-Oxopropanoate <=> Acetyl-CoA. 3-Oxopropanoate + CoA + NAD+ <=> Acetyl-CoA + CO2 + NADH + H+ (R00705, EC 1.2.1.18, 1.2.1.27). Catalysed by malonate-semialdehyde dehydrogenase (acetylating) / methylmalonate-semialdehyde dehydrogenase: 111689818. Alternatively: 3-Oxopropanoate + CoA + NADP+ <=> Acetyl-CoA + CO2 + NADPH + H+ (R00706, EC 1.2.1.18). Catalysed by malonate-semialdehyde dehydrogenase (acetylating) / methylmalonate-semialdehyde dehydrogenase: 111689818.

C5 isoprenoid biosynthesis, mevalonate pathway (module M00095, complete in this genome)
Step 1: Acetyl-CoA <=> Acetoacetyl-CoA. Reaction R00238 (Acat1, 111682724, Acat2, yip2, Mtpbeta), as in step 28 of module M00087.
Step 2: Acetoacetyl-CoA + Acetyl-CoA <=> (S)-3-Hydroxy-3-methylglutaryl-CoA. (S)-3-Hydroxy-3-methylglutaryl-CoA + CoA <=> Acetyl-CoA + H2O + Acetoacetyl-CoA (R01978, EC 2.3.3.10). Catalysed by hydroxymethylglutaryl-CoA synthase: 111683369.
Step 3: (S)-3-Hydroxy-3-methylglutaryl-CoA <=> (R)-Mevalonate. (R)-Mevalonate + CoA + 2 NADP+ <=> (S)-3-Hydroxy-3-methylglutaryl-CoA + 2 NADPH + 2 H+ (R02082, EC 1.1.1.34). Catalysed by hydroxymethylglutaryl-CoA reductase (NADPH): Hmgcr (111690994).
Step 4: (R)-Mevalonate <=> (R)-5-Phosphomevalonate. ATP + (R)-Mevalonate <=> ADP + (R)-5-Phosphomevalonate (R02245, EC 2.7.1.36). Catalysed by mevalonate kinase: 111688458.
Step 5: (R)-5-Phosphomevalonate <=> (R)-5-Diphosphomevalonate. ATP + (R)-5-Phosphomevalonate <=> ADP + (R)-5-Diphosphomevalonate (R03245, EC 2.7.4.2). Catalysed by phosphomevalonate kinase: 111681811.
Step 6: (R)-5-Diphosphomevalonate <=> Isopentenyl diphosphate. ATP + (R)-5-Diphosphomevalonate <=> ADP + Orthophosphate + Isopentenyl diphosphate + CO2 (R01121, EC 4.1.1.33). Catalysed by diphosphomevalonate decarboxylase: Mvd (111681099).
Step 7: Isopentenyl diphosphate <=> Dimethylallyl diphosphate (R01123, EC 5.3.3.2). Catalysed by isopentenyl-diphosphate Delta-isomerase: Idi (111683254).

Pyrimidine degradation, uracil => beta-alanine, thymine => 3-aminoisobutanoate (module M00046, complete in this genome)
Step 1: Uracil <=> 5,6-Dihydrouracil. 5,6-Dihydrouracil + NADP+ <=> Uracil + NADPH + H+ (R00978, EC 1.3.1.2). Catalysed by dihydropyrimidine dehydrogenase (NADP+): su(r) (111674770).
Step 2: 5,6-Dihydrouracil <=> 3-Ureidopropionate. 5,6-Dihydrouracil + H2O <=> 3-Ureidopropionate (R02269, EC 3.5.2.2). Catalysed by dihydropyrimidinase: 111682893, 111682894.
Step 3: 3-Ureidopropionate <=> beta-Alanine. 3-Ureidopropionate + H2O <=> beta-Alanine + CO2 + Ammonia (R00905, EC 3.5.1.6). Catalysed by beta-ureidopropionase: 111680819.
Step 4: New starting compound: Thymine <=> (R)-5,6-Dihydrothymine. (R)-5,6-Dihydrothymine + NADP+ <=> Thymine + NADPH + H+ (R01415, EC 1.3.1.2). Catalysed by dihydropyrimidine dehydrogenase (NADP+): su(r).
